AGORA2 Escherichia coli 89 0511: Vitamin B2 metabolism
Organism: Escherichia coli 89 0511
15 reactions and 20 genes.

- D-ribulose 5-phosphate(2-) → 3,4-dihydroxy-2-butanone 4-phosphate + Formate + H+ in the cytosol. 3,4-Dihydroxy-2-butanone-4-phosphate synthase (EC 4.1.99.12), encoded by 1005399.3.3797_6.peg. MetaNetX MNXR26412.
- 4-(1-D-Ribitylamino)-5-aminouracil + 3,4-dihydroxy-2-butanone 4-phosphate → 6,7-Dimethyl-8-(1-D-ribityl)lumazine + 2 H2O + phosphate in the cytosol. riboflavin synthase (EC 2.5.1.9), encoded by 1005399.3.552_8.peg. MetaNetX MNXR82301.
- 2 6,7-Dimethyl-8-(1-D-ribityl)lumazine → 4-(1-D-Ribitylamino)-5-aminouracil + Riboflavin in the cytosol. riboflavin synthase (EC 2.5.1.9), encoded by 1005399.3.2218_10.peg. MetaNetX MNXR84099.
- ATP + Riboflavin → ADP + FMN + H+ in the cytosol. Riboflavin Kinase (EC 2.7.1.26), encoded by 1005399.3.106_19_17.peg. KEGG R00549; MetaNetX MNXR103429.
- FMN + H2O → phosphate + Riboflavin in the cytosol. Acid Phosphatase (FMN) (EC 3.1.3.2), encoded by WP_000985542.1 or WP_000114286.1. MetaNetX MNXR68280.
- ATP + FMN + H+ → FAD + Diphosphate in the cytosol. FMN Adenylyltransferase (EC 2.7.7.2), encoded by 1005399.3.106_19_17.peg. Rhea 17240; KEGG R00161; MetaNetX MNXR95501.
- FMN + H+ + NADH → Reduced FMN + NAD+ in the cytosol. FMN reductase (EC 1.5.1.29), encoded by WP_001028088.1 or BE19_RS19440. MetaNetX MNXR69003.
- 2,5-Diamino-6-(ribosylamino)-4-(3H)-pyrimidinone 5-phosphate + H2O + H+ → 5-Amino-6-(5-phosphoribosylamino)uracil + Ammonium in the cytosol. diaminohydroxyphosphoribosylaminopryrimidine deaminase (25drapp) (EC 3.5.4.26), encoded by 1005399.3.551_2_5.peg.
- 5-Amino-6-(5-phosphoribosylamino)uracil + H+ + NADPH → 5-Amino-6-(5-phosphoribitylamino)uracil + NADP+ in the cytosol. 5-amino-6-(5-phosphoribosylamino)uracil reductase (EC 1.1.1.193), encoded by 1005399.3.551_2_5.peg. MetaNetX MNXR745.
- 5-Amino-6-(5-phosphoribitylamino)uracil + H2O → 4-(1-D-Ribitylamino)-5-aminouracil + phosphate in the cytosol. pyrimidine phosphatase (EC 3.1.3.-), encoded by WP_001302045.1. MetaNetX MNXR4352.
- 4 Fe2+ + 4 H+ + O2 → 4 Fe3+ + 2 H2O in the cytosol. Ferroxidase (EC 1.16.3.1), encoded by BE19_RS20065. MetaNetX MNXR2250.
- GTP + 3 H2O → 2,5-Diamino-6-hydroxy-4-(5-phosphoribosylamino)-pyrimidine + Formate + 2 H+ + Diphosphate in the cytosol. GTP cyclohydrolase II (EC 3.5.4.25), encoded by 1005399.3.1770.peg. MetaNetX MNXR2835.
- 2,5-Diamino-6-hydroxy-4-(5-phosphoribosylamino)-pyrimidine + H2O + H+ → 5-Amino-6-(5-phosphoribosylamino)uracil + Ammonium in the cytosol. diaminohydroxyphosphoribosylaminopyrimidine deaminase (EC 3.5.4.26), encoded by (BE19_RS22245 and BE19_RS22245) or (BE19_RS07790 or WP_010917852.1). MetaNetX MNXR82287.
- ATP + GTP → AMP + Guanosine 3-diphosphate 5-triphosphate + H+ in the cytosol. GTP diphosphokinase (EC 2.7.6.5), encoded by BE19_RS08315 or BE19_RS04000 or WP_000226815.1. MetaNetX MNXR69192.
- H2O + NMN → phosphate + N-Ribosylnicotinamide in the cytosol. 5-Nucleotidase (dTMP) (EC 3.1.3.35, 3.1.3.5, 3.1.3.89), encoded by BE19_RS21910 or BE19_RS01685. MetaNetX MNXR15016.